One subsystem of Clostridium_sp__ASF356_SEED_model (gregmedlock/bagm), a genome-scale metabolic model of Clostridium sp. MD294: 9 reactions and 10 genes.
The model file names no subsystems; reactions are grouped by the subsystem or pathway that their identifiers have in BiGG, VMH, KEGG or MetaCyc, so a group may be only a fragment of its pathway.

reaction | equation | compartment | EC | gene rule | PMID
UDPglucose 4-epimerase | UDP-glucose <=> UDP-galactose | cytosol_0 | 5.1.3.2 | fig|97138.36.peg.2542 | -
UTP alpha D galactose 1 phosphate uridylyltransferase | UTP + D-Galactose 1-phosphate <=> PPi + UDP-galactose | cytosol_0 | 2.7.7.10 | fig|97138.36.peg.2698 or fig|97138.36.peg.2693 | -
D-Galactose 6-phosphate ketol-isomerase | 6-Phospho-D-galactose <=> D-Tagatose 6-phosphate | cytosol_0 | 5.3.1.26 | fig|97138.36.peg.460 | -
ATP:D-tagatose-6-phosphate 1-phosphotransferase | ATP + D-Tagatose 6-phosphate <=> ADP + H+ + D-Tagatose 1,6-biphosphate | cytosol_0 | 2.7.1.11, 2.7.1.144, 2.7.1.56 | (unknown gene and fig|97138.36.peg.2144) or fig|97138.36.peg.917 or fig|97138.36.peg.1025 or fig|97138.36.peg.111 | -
a-galactosidase (stachyose) | H2O + Stachyose => Galactose + Melitose | cytosol_0 | 3.2.1.22 | fig|97138.36.peg.2257 or fig|97138.36.peg.623 | -
melibiose galactohydrolase | H2O + Melibiose <=> D-Glucose + Galactose | cytosol_0 | 3.2.1.22 | fig|97138.36.peg.623 or fig|97138.36.peg.2257 | -
ATP:D-galactose 1-phosphotransferase | ATP + Galactose <=> ADP + H+ + D-Galactose 1-phosphate | cytosol_0 | 2.7.1.6 | fig|97138.36.peg.111 | -
Raffinose galactohydrolase | H2O + Melitose => Sucrose + Galactose | cytosol_0 | 3.2.1.22 | fig|97138.36.peg.623 or fig|97138.36.peg.2257 | -
rxn03838 | H2O + Manninotriose => Galactose + Melibiose | cytosol_0 | 3.2.1.22 | fig|97138.36.peg.623 or fig|97138.36.peg.2257 | -

Genes: fig|97138.36.peg.2144, fig|97138.36.peg.917, fig|97138.36.peg.1025, fig|97138.36.peg.111, fig|97138.36.peg.2542, fig|97138.36.peg.460, fig|97138.36.peg.623, fig|97138.36.peg.2257, fig|97138.36.peg.2698, fig|97138.36.peg.2693

Subsystem: Galactose metabolism